A KEGG organism pathway
Organism: Pipistrellus kuhlii (Kuhl's pipistrelle) (Eukaryotes > Animals > Mammals > Chiroptera)
Derived from the reference map by orthology, which does not show that the pathway is active here.

[Reactions]
* Sulfate => Adenylyl sulfate. ATP + Sulfate <=> Diphosphate + Adenylyl sulfate (R00529, EC 2.7.7.4). Catalysed by 3'-phosphoadenosine 5'-phosphosulfate synthase: PAPSS1 (118703024), PAPSS2 (118719257).
* Adenylyl sulfate => 3'-Phosphoadenylyl sulfate. ATP + Adenylyl sulfate <=> ADP + 3'-Phosphoadenylyl sulfate (R00509, EC 2.7.1.25). Catalysed by 3'-phosphoadenosine 5'-phosphosulfate synthase: PAPSS1, PAPSS2.

The pathway described above: Sulfur cycle - Pipistrellus kuhlii (Kuhl's pipistrelle)
KEGG pathway pkl01320
Class: Pathway map
